A KEGG organism pathway
Organism: Serratia fonticola DSM 4576 (Prokaryotes > Bacteria > Enterobacteria > Serratia)
Genes are placed on KEGG's reference pathway by orthology. The organism may not use every step.

## Reactions
Propenoyl-CoA <=> 3-Hydroxypropionyl-CoA. 3-Hydroxypropionyl-CoA <=> Propenoyl-CoA + H2O (R03045, EC 4.2.1.17). Catalysed by enoyl-CoA hydratase: WN53_24230; 3-hydroxyacyl-CoA dehydrogenase / enoyl-CoA hydratase / 3-hydroxybutyryl-CoA epimerase: fadJ (WN53_26150); 3-hydroxyacyl-CoA dehydrogenase / enoyl-CoA hydratase / 3-hydroxybutyryl-CoA epimerase / enoyl-CoA isomerase: fadB (WN53_09780).
3-Oxopropanoate => Acetyl-CoA. 3-Oxopropanoate + CoA + NAD+ <=> Acetyl-CoA + CO2 + NADH + H+ (R00705, EC 1.2.1.18, 1.2.1.27). Catalysed by malonate-semialdehyde dehydrogenase (acetylating) / methylmalonate-semialdehyde dehydrogenase: WN53_06465.
3-Oxopropanoate => Acetyl-CoA. 3-Oxopropanoate + CoA + NADP+ <=> Acetyl-CoA + CO2 + NADPH + H+ (R00706, EC 1.2.1.18). Catalysed by malonate-semialdehyde dehydrogenase (acetylating) / methylmalonate-semialdehyde dehydrogenase: WN53_06465.
(Z)-But-2-ene-1,2,3-tricarboxylate <=> (2S,3R)-3-Hydroxybutane-1,2,3-tricarboxylate. (2S,3R)-3-Hydroxybutane-1,2,3-tricarboxylate <=> (Z)-But-2-ene-1,2,3-tricarboxylate + H2O (R04425, EC 4.2.1.99). Catalysed by aconitate hydratase 2 / 2-methylisocitrate dehydratase: WN53_02875.
Propanoyl-CoA <=> Propionyladenylate. Propionyladenylate + CoA <=> AMP + Propanoyl-CoA (R00926, EC 6.2.1.1). Catalysed by acetyl-CoA synthetase: WN53_10035.
Propionyladenylate <=> Propanoate. ATP + Propanoate <=> Diphosphate + Propionyladenylate (R01354, EC 6.2.1.1). Catalysed by acetyl-CoA synthetase: WN53_10035.
Propanoyl phosphate <=> Propanoyl-CoA. Propanoyl-CoA + Orthophosphate <=> Propanoyl phosphate + CoA (R00921, EC 2.3.1.8). Catalysed by phosphate acetyltransferase: WN53_25685; putative phosphotransacetylase: WN53_11095.
2-Oxobutanoate <=> Propanoyl-CoA. 2-Oxobutanoate + CoA <=> Propanoyl-CoA + Formate (R06987, EC 2.3.1.54). Catalysed by formate C-acetyltransferase: WN53_17780.
Enzyme N6-(dihydrolipoyl)lysine => Enzyme N6-(lipoyl)lysine. Enzyme N6-(dihydrolipoyl)lysine + NAD+ <=> Enzyme N6-(lipoyl)lysine + NADH + H+ (R07618, EC 1.8.1.4). Catalysed by dihydrolipoyl dehydrogenase: WN53_02880, WN53_06920.
Propanoate <=> Propanoyl-CoA. Acetyl-CoA + Propanoate <=> Acetate + Propanoyl-CoA (R00928, EC 2.8.3.1). Catalysed by propionate CoA-transferase: WN53_05080.
Propanoate <=> Propanoyl phosphate. ATP + Propanoate <=> ADP + Propanoyl phosphate (R01353, EC 2.7.2.1). Catalysed by acetate kinase: WN53_25680.
Propenoyl-CoA => Propanoyl-CoA. Propanoyl-CoA + NADP+ <=> Propenoyl-CoA + NADPH + H+ (R00919, EC 1.3.1.-). Catalysed by acrylyl-CoA reductase (NADPH): WN53_05170.
beta-Alanine <=> 3-Oxopropanoate. beta-Alanine + 2-Oxoglutarate <=> 3-Oxopropanoate + L-Glutamate (R00908, EC 2.6.1.19). Catalysed by 4-aminobutyrate aminotransferase: WN53_04485.
Acetyl-CoA => Malonyl-CoA. ATP + Acetyl-CoA + HCO3- <=> ADP + Orthophosphate + Malonyl-CoA (R00742, EC 6.4.1.2). Catalysed by acetyl-CoA carboxylase, biotin carboxylase subunit: WN53_05195; acetyl-CoA carboxylase carboxyl transferase subunit alpha: WN53_01665; acetyl-CoA carboxylase carboxyl transferase subunit beta: WN53_25905; acetyl-CoA carboxylase biotin carboxyl carrier protein: WN53_05190.
(S)-Methylmalonate semialdehyde => Propanoyl-CoA. (S)-Methylmalonate semialdehyde + CoA + NAD+ <=> Propanoyl-CoA + CO2 + NADH + H+ (R00935, EC 1.2.1.27). Catalysed by malonate-semialdehyde dehydrogenase (acetylating) / methylmalonate-semialdehyde dehydrogenase: WN53_06465.
Succinate <=> Succinyl-CoA. ATP + Succinate + CoA <=> ADP + Orthophosphate + Succinyl-CoA (R00405, EC 6.2.1.5). Catalysed by succinyl-CoA synthetase alpha subunit: WN53_15795; succinyl-CoA synthetase beta subunit: sucC (WN53_15790).
Glycerone phosphate => Methylglyoxal. Glycerone phosphate <=> Methylglyoxal + Orthophosphate (R01016, EC 4.2.3.3). Catalysed by methylglyoxal synthase: WN53_18070.
Methylglyoxal => Hydroxyacetone. Methylglyoxal + NADPH + H+ <=> Hydroxyacetone + NADP+ (R02528, EC 1.1.1.-). Catalysed by NADP-dependent alcohol dehydrogenase: WN53_04085.
Hydroxyacetone => Propane-1,2-diol. Propane-1,2-diol + NAD+ <=> Hydroxyacetone + NADH + H+ (R10717, EC 1.1.1.6). Catalysed by glycerol dehydrogenase: gldA (WN53_04230).
Propane-1,2-diol <=> (S)-Lactaldehyde. Propane-1,2-diol + NAD+ <=> (S)-Lactaldehyde + NADH + H+ (R02257, EC 1.1.1.77). Catalysed by lactaldehyde reductase: WN53_24680.
(S)-Lactaldehyde <=> Methylglyoxal. (S)-Lactaldehyde + NAD+ <=> Methylglyoxal + NADH + H+ (R10715, EC 1.1.1.6). Catalysed by glycerol dehydrogenase: gldA.
(S)-Lactate <=> Lactoyl-CoA. Lactoyl-CoA + Propanoate <=> (S)-Lactate + Propanoyl-CoA (R01449, EC 2.8.3.1). Catalysed by propionate CoA-transferase: WN53_05080.

Name of this pathway: Propanoate metabolism - Serratia fonticola DSM 4576
KEGG pathway sfw00640
Class: Metabolism > Carbohydrate metabolism
